A KEGG organism pathway
Organism: Halomonas sp. 1513 (Prokaryotes > Bacteria > other Gammaproteobacteria > Halomonas)
Projected from a reference pathway through KEGG orthologs, so not all of it need apply to this organism.

## Reactions
1D-myo-Inositol 3-phosphate => myo-Inositol. 1D-myo-Inositol 3-phosphate + H2O <=> myo-Inositol + Orthophosphate (R01187, EC 3.1.3.25). Catalysed by myo-inositol-1(or 4)-monophosphatase: BWR19_09380, BWR19_15985.
Inositol 1-phosphate => myo-Inositol. Inositol 1-phosphate + H2O <=> myo-Inositol + Orthophosphate (R01185, EC 3.1.3.25). Catalysed by myo-inositol-1(or 4)-monophosphatase: BWR19_09380, BWR19_15985.
3-Oxopropanoate => Acetyl-CoA. 3-Oxopropanoate + CoA + NAD+ <=> Acetyl-CoA + CO2 + NADH + H+ (R00705, EC 1.2.1.18, 1.2.1.27). Catalysed by malonate-semialdehyde dehydrogenase (acetylating) / methylmalonate-semialdehyde dehydrogenase: BWR19_05005.
3-Oxopropanoate => Acetyl-CoA. 3-Oxopropanoate + CoA + NADP+ <=> Acetyl-CoA + CO2 + NADPH + H+ (R00706, EC 1.2.1.18). Catalysed by malonate-semialdehyde dehydrogenase (acetylating) / methylmalonate-semialdehyde dehydrogenase: BWR19_05005.
Glycerone phosphate => D-Glyceraldehyde 3-phosphate. D-Glyceraldehyde 3-phosphate <=> Glycerone phosphate (R01015, EC 5.3.1.1). Catalysed by triosephosphate isomerase (TIM): BWR19_01215.
myo-Inositol 4-phosphate => myo-Inositol. myo-Inositol 4-phosphate + H2O <=> myo-Inositol + Orthophosphate (R01186, EC 3.1.3.25). Catalysed by myo-inositol-1(or 4)-monophosphatase: BWR19_09380, BWR19_15985.

The pathway described above: Inositol phosphate metabolism - Halomonas sp. 1513
KEGG pathway halo00562
Class: Metabolism > Carbohydrate metabolism
